One subsystem of Mergem of iBsu1103v2 translated to bigg (mergem v1.1.0) (felipeg210303/Bacillus_GEMs_Paper), a genome-scale metabolic model of an organism or community that the file does not name: 13 reactions and 27 genes.
The model file names no subsystems; reactions are grouped by the subsystem or pathway that their identifiers have in BiGG, VMH, KEGG or MetaCyc, so a group may be only a fragment of its pathway.

1. h2s transport (diffusion)
   H2S_H2S [extracellular space] <=> H2S_H2S [cytosol]
   Genes: GROWMATCH

2. PIt8
   Phosphate_HO4P [extracellular space] + 3 Na+_Na [extracellular space] <=> Phosphate_HO4P [cytosol] + 3 Na+_Na [cytosol]
   Genes: peg.2545

3. Na+ Glutamine symporter
   L-Glutamine_C5H10N2O3 [extracellular space] + Na+_Na [extracellular space] <=> L-Glutamine_C5H10N2O3 [cytosol] + Na+_Na [cytosol]
   Genes: peg.243

4. NACUP
   Niacin_C6H4NO2 [extracellular space] <=> Niacin_C6H4NO2 [cytosol]
   Genes: GROWMATCH

5. Xanthosine transport via proton symport
   H+_H [extracellular space] + Xanthosine_C10H12N4O6 [extracellular space] <=> H+_H [cytosol] + Xanthosine_C10H12N4O6 [cytosol]
   Genes: peg.3876 or peg.3654

6. D-mannose transport in via proton symport
   H+_H [extracellular space] + D-Mannose_C6H12O6 [extracellular space] <=> H+_H [cytosol] + D-Mannose_C6H12O6 [cytosol]
   Genes: peg.1052

7. inositol transport in via proton symport
   H+_H [extracellular space] + L-Inositol_C6H12O6 [extracellular space] <=> H+_H [cytosol] + L-Inositol_C6H12O6 [cytosol]
   Genes: peg.3976 or peg.623 or peg.3986

8. 2-oxoglutarate transport in via proton symport
   2-Oxoglutarate_C5H4O5 [extracellular space] + H+_H [extracellular space] <=> 2-Oxoglutarate_C5H4O5 [cytosol] + H+_H [cytosol]
   Genes: peg.1858 or peg.757 or peg.2779

9. adenine transport in via proton symport
   H+_H [cytosol] + Adenine_C5H5N5 [cytosol] => H+_H [extracellular space] + Adenine_C5H5N5 [extracellular space]
   Genes: GAPFILLING

10. potassium irreversible transport via proton symporter
   H+_H [extracellular space] + K+_K [extracellular space] => H+_H [cytosol] + K+_K [cytosol]
   Genes: (peg.1352 and peg.1453) or peg.2666 or (peg.3112 and peg.3113)

11. Uracil ion-coupled transport
   H+_H [extracellular space] + Uracil_C4H4N2O2 [extracellular space] <=> H+_H [cytosol] + Uracil_C4H4N2O2 [cytosol]
   Genes: peg.1550 or peg.3654 or peg.637 or peg.3002

12. Hypoxanthine ion-coupled transport
   H+_H [extracellular space] + HYXN_C5H4N4O [extracellular space] <=> H+_H [cytosol] + HYXN_C5H4N4O [cytosol]
   Genes: peg.3002 or peg.637 or (peg.3249 and peg.3250) or peg.2211 or peg.3799

13. citrate uptake
   H+_H [cytosol] + Citrate_C6H5O7 [cytosol] => H+_H [extracellular space] + Citrate_C6H5O7 [extracellular space]
   Genes: peg.2688 or peg.3882

Subsystem: Transport, extracellular